One subsystem of Lactobacillus oris DSM 4864 (Tjmoutinho/Lactobacillus), a genome-scale metabolic model of Limosilactobacillus oris DSM 4864: 3 reactions and 8 genes.
The model file names no subsystems; reactions are grouped by the subsystem or pathway that their identifiers have in BiGG, VMH, KEGG or MetaCyc, so a group may be only a fragment of its pathway.

1. (S)-3-Hydroxybutanoyl-CoA:NAD+ oxidoreductase, EC 1.1.1.211, 1.1.1.35
   NAD + (S)-3-Hydroxybutyryl-CoA <=> NADH + H+ + Acetoacetyl-CoA  (cytosol)
   Genes: 1423779_._3_._peg_._1802 or 1423779_._3_._peg_._1802

2. Acetyl-CoA:acetyl-CoA C-acetyltransferase, EC 2.3.1.9
   2 Acetyl-CoA <=> CoA + Acetoacetyl-CoA  (cytosol)
   Genes: 1423779_._3_._peg_._1705 or 1423779_._3_._peg_._1705

3. primary_alcohol:NAD+ oxidoreductase, EC 1.1.1.1, 1.1.1.71
   NAD + 1-Alcohol <=> NADH + H+ + RCHO  (cytosol)
   Genes: 1423779_._3_._peg_._1059 or 1423779_._3_._peg_._422 or 1423779_._3_._peg_._564 or 1423779_._3_._peg_._805 or 1423779_._3_._peg_._85 or 1423779_._3_._peg_._977

Subsystem: Fatty Acid Degradation